Pentose phosphate pathway in Bacillus thermoamylovorans
Subsystem of AGORA 1.03 Bacillus thermoamylovorans, a genome-scale metabolic model of Bacillus thermoamylovorans. It holds 25 reactions and 30 genes.

- beta-D-glucose 6-phosphate + NADP+ <-> 6-phospho-D-glucono-1,5-lactone + H+ + NADPH in the cytosol. beta-D-Glucose-6-phosphateNADP+ 1-oxoreductase (EC 1.1.1.363, 1.1.1.49), encoded by g.239847.CDS.2318.
- D-Glucose 6-phosphate + NADP+ <-> 6-phospho-D-glucono-1,5-lactone + H+ + NADPH in the cytosol. Glucose 6-Phosphate Dehydrogenase (EC 1.1.1.363, 1.1.1.49), encoded by g.239847.CDS.2318.
- 6-phospho-D-glucono-1,5-lactone + H2O -> 6-Phospho-D-gluconate + H+ in the cytosol. 6-Phosphogluconolactonase (EC 3.1.1.31), encoded by g.239847.CDS.1799 or g.239847.CDS.3114.
- 6-Phospho-D-gluconate -> 2-Dehydro-3-deoxy-D-gluconate 6-phosphate + H2O in the cytosol. 6-phosphogluconate dehydratase (EC 4.2.1.12), no gene assigned.
- 2-Dehydro-3-deoxy-D-gluconate 6-phosphate -> Glyceraldehyde 3-phosphate + pyruvate in the cytosol. 2-dehydro-3-deoxy-phosphogluconate aldolase (EC 4.1.2.14, 4.1.2.55), no gene assigned.
- 2-deoxy-D-ribose 5-phosphate(2-) <-> acetaldehyde + Glyceraldehyde 3-phosphate in the cytosol. 2-Deoxy-D-ribose-5-phosphate acetaldehyde-lyase, encoded by g.239847.CDS.2621.
- Glyceraldehyde 3-phosphate + Sedoheptulose 7-phosphate <-> D-Erythrose 4-phosphate + D-Fructose 6-phosphate in the cytosol. Transaldolase (EC 2.2.1.2), encoded by g.239847.CDS.3112 or g.239847.CDS.910 or g.239847.CDS.3659.
- Sedoheptulose 1,7-bisphosphate <-> Dihydroxyacetone phosphate + D-Erythrose 4-phosphate in the cytosol. Sedoheptulose 1,7-bisphosphate D-glyceraldehyde-3-phosphate-lyase (EC 4.1.2, 4.1.2.13), encoded by (g.239847.CDS.3508 or g.239847.CDS.3614) or g.239847.CDS.1756.
- D-Erythrose 4-phosphate + D-xylulose 5-phosphate(2-) <-> D-Fructose 6-phosphate + Glyceraldehyde 3-phosphate in the cytosol. Transketolase (EC 2.2.1.1), encoded by g.239847.CDS.3302 or g.239847.CDS.3324 or g.239847.CDS.55.
- alpha-D-Ribose 5-phosphate + D-xylulose 5-phosphate(2-) <-> Glyceraldehyde 3-phosphate + Sedoheptulose 7-phosphate in the cytosol. Transketolase (EC 2.2.1.1), encoded by g.239847.CDS.3302 or g.239847.CDS.55 or g.239847.CDS.3324.
- ATP + Sedoheptulose 7-phosphate -> ADP + H+ + Sedoheptulose 1,7-bisphosphate in the cytosol. ATPSedoheptulose 7-phosphate 1-phosphotransferase (EC 2.7.1, 2.7.1.11), encoded by g.239847.CDS.2396 or g.239847.CDS.445.
- 6-Phospho-D-gluconate + NADP+ -> CO2 + NADPH + D-ribulose 5-phosphate(2-) in the cytosol. Phosphogluconate Dehydrogenase (EC 1.1.1.351, 1.1.1.44), encoded by g.239847.CDS.320 or g.239847.CDS.2778.
- D-ribulose 5-phosphate(2-) <-> D-xylulose 5-phosphate(2-) in the cytosol. Ribulose 5-Phosphate 3-Epimerase (EC 5.1.3.1), encoded by (g.239847.CDS.1798 or g.239847.CDS.3017) or g.239847.CDS.3531.
- phosphate + D-xylulose 5-phosphate(2-) -> Acetyl phosphate + Glyceraldehyde 3-phosphate + H2O in the cytosol. D-Xylulose 5-phosphate D-glyceraldehyde-3-phosphate-lyase, encoded by g.239847.CDS.128.
- alpha-D-Ribose 5-phosphate <-> D-ribulose 5-phosphate(2-) in the cytosol. Ribose-5-Phosphate Isomerase (EC 5.3.1.6), encoded by g.239847.CDS.3389.
- 6-Phospho-D-gluconate + NAD+ -> CO2 + NADH + D-ribulose 5-phosphate(2-) in the cytosol. phosphogluconate dehydrogenase, NAD-dependent, encoded by g.239847.CDS.320 or g.239847.CDS.2778.
- D-glucose [extracellular space] + H2O [extracellular space] + Ubiquinone-8 [cytosol] -> D-gluconate [extracellular space] + H+ [extracellular space] + Ubiquinol-8 [cytosol]. Glucose dehydrogenase (ubiquinone-8 as acceptor), no gene assigned.
- D-gluconate -> 2-Dehydro-3-deoxy-D-gluconate + H2O in the cytosol. Gluconate dehydratase, encoded by g.239847.CDS.1933.
- ATP + D-gluconate -> 6-Phospho-D-gluconate + ADP + H+ in the cytosol. gluconokinase (EC 2.7.1.12), encoded by g.239847.CDS.216 or g.239847.CDS.216.
- alpha-D-Ribose 1-phosphate <-> alpha-D-Ribose 5-phosphate in the cytosol. Phosphopentomutase (EC 5.4.2, 5.4.2.2, 5.4.2.7), encoded by g.239847.CDS.2817 or g.239847.CDS.3678.
- ATP + alpha-D-Ribose 5-phosphate <-> AMP + H+ + 5-Phospho-alpha-D-ribose 1-diphosphate in the cytosol. Phosphoribosylpyrophosphate Synthetase (EC 2.7.6.1), encoded by g.239847.CDS.206.
- ATP + D-ribulose -> ADP + H+ + D-ribulose 5-phosphate(2-) in the cytosol. D-Ribulokinase, encoded by g.239847.CDS.857 or g.239847.CDS.747.
- ATP + L-Ribulose -> ADP + H+ + L-Ribulose 5-phosphate in the cytosol. L-ribulokinase (L-ribulose) (EC 2.7.1.16), encoded by g.239847.CDS.857.
- ATP + D-xylulose -> ADP + H+ + D-xylulose 5-phosphate(2-) in the cytosol. Xylulokinase (EC 2.7.1.17), encoded by g.239847.CDS.96.
- 2-Deoxy-D-ribose 1-phosphate <-> 2-deoxy-D-ribose 5-phosphate(2-) in the cytosol. 2-Deoxy-D-Ribose 1-Phosphate 1, 5-Phosphomutase Ec:5.4.2.7, encoded by g.239847.CDS.2817.